ecModel_batch (SysBioChalmers/EnzymeConstrained_humanModels): Histidine metabolism
Organism: Homo sapiens
47 reactions and 28 genes.

- histamine [cytosol] + SAM [cytosol] + 5.008e-05 prot_P50135 [extracellular] => H+ [cytosol] + N-methylhistamine [cytosol] + SAH [cytosol]. (No1), encoded by HNMT.
- H2O + N-methylhistamine + O2 => pmet_HMR_4430 in the cytosol. (arm), encoded by MAOB or AOC2 or MAOA.
- 5.144e-05 prot_P27338 [extracellular] + pmet_HMR_4430 [cytosol] => H+ [cytosol] + H2O2 [cytosol] + methylimidazole-acetaldehyde [cytosol] + NH3 [cytosol]. (No1), encoded by MAOB.
- H2O + methylimidazole-acetaldehyde + NAD+ => pmet_HMR_4431 in the cytosol. (arm), encoded by ALDH3B1 or ALDH3A1 or ALDH1A3.
- 6.132e-06 prot_P43353 [extracellular] + pmet_HMR_4431 [cytosol] => 2 H+ [cytosol] + methylimidazoleacetic acid [cytosol] + NADH [cytosol]. (No1), encoded by ALDH3B1.
- 6.132e-06 prot_P30838 [extracellular] + pmet_HMR_4431 [cytosol] => 2 H+ [cytosol] + methylimidazoleacetic acid [cytosol] + NADH [cytosol]. (No2), encoded by ALDH3A1.
- 6.132e-06 prot_P47895 [extracellular] + pmet_HMR_4431 [cytosol] => 2 H+ [cytosol] + methylimidazoleacetic acid [cytosol] + NADH [cytosol]. (No3), encoded by ALDH1A3.
- 2.5253e-06 prot_O75106 [extracellular] + pmet_HMR_4430 [cytosol] => H+ [cytosol] + H2O2 [cytosol] + methylimidazole-acetaldehyde [cytosol] + NH3 [cytosol]. (No2), encoded by AOC2.
- 5.144e-05 prot_P21397 [extracellular] + pmet_HMR_4430 [cytosol] => H+ [cytosol] + H2O2 [cytosol] + methylimidazole-acetaldehyde [cytosol] + NH3 [cytosol]. (No3), encoded by MAOA.
- H2O [cytosol] + histamine [cytosol] + O2 [cytosol] + 2.5253e-06 prot_O75106 [extracellular] => H+ [cytosol] + H2O2 [cytosol] + imidazole-4-acetaldehyde [cytosol] + NH3 [cytosol]. (No1), encoded by AOC2.
- H2O + imidazole-4-acetaldehyde + NAD+ => pmet_HMR_8784 in the cytosol. (arm), encoded by ALDH3A2 or ALDH2 or ALDH1B1 or ALDH9A1 or ALDH7A1.
- 7.9365e-05 prot_P51648 [extracellular] + pmet_HMR_8784 [cytosol] => 2 H+ [cytosol] + imidazole-4-acetate [cytosol] + NADH [cytosol]. (No1), encoded by ALDH3A2.
- 7.9365e-05 prot_P05091 [extracellular] + pmet_HMR_8784 [cytosol] => 2 H+ [cytosol] + imidazole-4-acetate [cytosol] + NADH [cytosol]. (No2), encoded by ALDH2.
- 7.9365e-05 prot_P30837 [extracellular] + pmet_HMR_8784 [cytosol] => 2 H+ [cytosol] + imidazole-4-acetate [cytosol] + NADH [cytosol]. (No3), encoded by ALDH1B1.
- 7.9365e-05 prot_P49189 [extracellular] + pmet_HMR_8784 [cytosol] => 2 H+ [cytosol] + imidazole-4-acetate [cytosol] + NADH [cytosol]. (No4), encoded by ALDH9A1.
- 7.9365e-05 prot_P49419 [extracellular] + pmet_HMR_8784 [cytosol] => 2 H+ [cytosol] + imidazole-4-acetate [cytosol] + NADH [cytosol]. (No5), encoded by ALDH7A1.
- acetyl-CoA + S-[2-carboxy-1-(1H-imidazol-4-yl)ethyl]-L-cysteine => pmet_HMR_5338 in the cytosol. (arm), encoded by ELOVL5 or ELOVL1 or ELOVL7 or ELOVL6.
- pmet_HMR_5338 [cytosol] + 7.215e-06 prot_Q9NYP7 [extracellular] => CoA [cytosol] + H+ [cytosol] + N-acetyl-S-[2-carboxy-1-(1H-imidazol-4-yl)ethyl]-L-cysteine [cytosol]. (No1), encoded by ELOVL5.
- H2O + N-acetyl-S-[2-carboxy-1-(1H-imidazol-4-yl)ethyl]-L-cysteine => pmet_HMR_5339 in the cytosol. (arm), encoded by SIRT2 or SIRT6 or ACER3 or SIRT1 or SIRT5 or OARD1 or MACROD1 or NAAA or SIRT3 or NTAQ1 or NTAN1 or SIRT7.
- pmet_HMR_5339 [cytosol] + 1.6614e-07 prot_Q8IXJ6 [extracellular] => acetate [cytosol] + S-[2-carboxy-1-(1H-imidazol-4-yl)ethyl]-L-cysteine [cytosol]. (No1), encoded by SIRT2.
- acetate + S-[2-carboxy-1-(1H-imidazol-4-yl)ethyl]-L-cysteine => pmet_HMR_5339_REV in the cytosol. (reversible) (arm), encoded by SIRT2 or SIRT6 or ACER3 or SIRT1 or SIRT5 or OARD1 or MACROD1 or NAAA or SIRT3 or NTAQ1 or NTAN1 or SIRT7.
- 5.8603e-06 prot_Q8IXJ6 [extracellular] + pmet_HMR_5339_REV [cytosol] => H2O [cytosol] + N-acetyl-S-[2-carboxy-1-(1H-imidazol-4-yl)ethyl]-L-cysteine [cytosol]. (reversible) (No1), encoded by SIRT2.
- 5.8603e-06 prot_Q8N6T7 [extracellular] + pmet_HMR_5339_REV [cytosol] => H2O [cytosol] + N-acetyl-S-[2-carboxy-1-(1H-imidazol-4-yl)ethyl]-L-cysteine [cytosol]. (reversible) (No2), encoded by SIRT6.
- 5.8603e-06 prot_Q9NUN7 [extracellular] + pmet_HMR_5339_REV [cytosol] => H2O [cytosol] + N-acetyl-S-[2-carboxy-1-(1H-imidazol-4-yl)ethyl]-L-cysteine [cytosol]. (reversible) (No3), encoded by ACER3.
- 5.8603e-06 prot_Q96EB6 [extracellular] + pmet_HMR_5339_REV [cytosol] => H2O [cytosol] + N-acetyl-S-[2-carboxy-1-(1H-imidazol-4-yl)ethyl]-L-cysteine [cytosol]. (reversible) (No4), encoded by SIRT1.
- 5.8603e-06 prot_Q9NXA8 [extracellular] + pmet_HMR_5339_REV [cytosol] => H2O [cytosol] + N-acetyl-S-[2-carboxy-1-(1H-imidazol-4-yl)ethyl]-L-cysteine [cytosol]. (reversible) (No5), encoded by SIRT5.
- 5.8603e-06 prot_Q9Y530 [extracellular] + pmet_HMR_5339_REV [cytosol] => H2O [cytosol] + N-acetyl-S-[2-carboxy-1-(1H-imidazol-4-yl)ethyl]-L-cysteine [cytosol]. (reversible) (No6), encoded by OARD1.
- 5.8603e-06 prot_Q9BQ69 [extracellular] + pmet_HMR_5339_REV [cytosol] => H2O [cytosol] + N-acetyl-S-[2-carboxy-1-(1H-imidazol-4-yl)ethyl]-L-cysteine [cytosol]. (reversible) (No7), encoded by MACROD1.
- 5.8603e-06 prot_Q02083 [extracellular] + pmet_HMR_5339_REV [cytosol] => H2O [cytosol] + N-acetyl-S-[2-carboxy-1-(1H-imidazol-4-yl)ethyl]-L-cysteine [cytosol]. (reversible) (No8), encoded by NAAA.
- 5.8603e-06 prot_Q9NTG7 [extracellular] + pmet_HMR_5339_REV [cytosol] => H2O [cytosol] + N-acetyl-S-[2-carboxy-1-(1H-imidazol-4-yl)ethyl]-L-cysteine [cytosol]. (reversible) (No9), encoded by SIRT3.
- 5.8603e-06 prot_Q96HA8 [extracellular] + pmet_HMR_5339_REV [cytosol] => H2O [cytosol] + N-acetyl-S-[2-carboxy-1-(1H-imidazol-4-yl)ethyl]-L-cysteine [cytosol]. (reversible) (No10), encoded by NTAQ1.
- 5.8603e-06 prot_Q96AB6 [extracellular] + pmet_HMR_5339_REV [cytosol] => H2O [cytosol] + N-acetyl-S-[2-carboxy-1-(1H-imidazol-4-yl)ethyl]-L-cysteine [cytosol]. (reversible) (No11), encoded by NTAN1.
- 5.8603e-06 prot_Q9NRC8 [extracellular] + pmet_HMR_5339_REV [cytosol] => H2O [cytosol] + N-acetyl-S-[2-carboxy-1-(1H-imidazol-4-yl)ethyl]-L-cysteine [cytosol]. (reversible) (No12), encoded by SIRT7.
- pmet_HMR_5339 [cytosol] + 1.6614e-07 prot_Q8N6T7 [extracellular] => acetate [cytosol] + S-[2-carboxy-1-(1H-imidazol-4-yl)ethyl]-L-cysteine [cytosol]. (No2), encoded by SIRT6.
- pmet_HMR_5339 [cytosol] + 1.6614e-07 prot_Q9NUN7 [extracellular] => acetate [cytosol] + S-[2-carboxy-1-(1H-imidazol-4-yl)ethyl]-L-cysteine [cytosol]. (No3), encoded by ACER3.
- pmet_HMR_5339 [cytosol] + 1.6614e-07 prot_Q96EB6 [extracellular] => acetate [cytosol] + S-[2-carboxy-1-(1H-imidazol-4-yl)ethyl]-L-cysteine [cytosol]. (No4), encoded by SIRT1.
- pmet_HMR_5339 [cytosol] + 1.6614e-07 prot_Q9NXA8 [extracellular] => acetate [cytosol] + S-[2-carboxy-1-(1H-imidazol-4-yl)ethyl]-L-cysteine [cytosol]. (No5), encoded by SIRT5.
- pmet_HMR_5339 [cytosol] + 1.6614e-07 prot_Q9Y530 [extracellular] => acetate [cytosol] + S-[2-carboxy-1-(1H-imidazol-4-yl)ethyl]-L-cysteine [cytosol]. (No6), encoded by OARD1.
- pmet_HMR_5339 [cytosol] + 1.6614e-07 prot_Q9BQ69 [extracellular] => acetate [cytosol] + S-[2-carboxy-1-(1H-imidazol-4-yl)ethyl]-L-cysteine [cytosol]. (No7), encoded by MACROD1.
- pmet_HMR_5339 [cytosol] + 1.6614e-07 prot_Q02083 [extracellular] => acetate [cytosol] + S-[2-carboxy-1-(1H-imidazol-4-yl)ethyl]-L-cysteine [cytosol]. (No8), encoded by NAAA.
- pmet_HMR_5339 [cytosol] + 1.6614e-07 prot_Q9NTG7 [extracellular] => acetate [cytosol] + S-[2-carboxy-1-(1H-imidazol-4-yl)ethyl]-L-cysteine [cytosol]. (No9), encoded by SIRT3.
- pmet_HMR_5339 [cytosol] + 1.6614e-07 prot_Q96HA8 [extracellular] => acetate [cytosol] + S-[2-carboxy-1-(1H-imidazol-4-yl)ethyl]-L-cysteine [cytosol]. (No10), encoded by NTAQ1.
- pmet_HMR_5339 [cytosol] + 1.6614e-07 prot_Q96AB6 [extracellular] => acetate [cytosol] + S-[2-carboxy-1-(1H-imidazol-4-yl)ethyl]-L-cysteine [cytosol]. (No11), encoded by NTAN1.
- pmet_HMR_5339 [cytosol] + 1.6614e-07 prot_Q9NRC8 [extracellular] => acetate [cytosol] + S-[2-carboxy-1-(1H-imidazol-4-yl)ethyl]-L-cysteine [cytosol]. (No12), encoded by SIRT7.
- pmet_HMR_5338 [cytosol] + 7.215e-06 prot_Q9BW60 [extracellular] => CoA [cytosol] + H+ [cytosol] + N-acetyl-S-[2-carboxy-1-(1H-imidazol-4-yl)ethyl]-L-cysteine [cytosol]. (No2), encoded by ELOVL1.
- pmet_HMR_5338 [cytosol] + 7.215e-06 prot_A1L3X0 [extracellular] => CoA [cytosol] + H+ [cytosol] + N-acetyl-S-[2-carboxy-1-(1H-imidazol-4-yl)ethyl]-L-cysteine [cytosol]. (No3), encoded by ELOVL7.
- pmet_HMR_5338 [cytosol] + 7.215e-06 prot_Q9H5J4 [extracellular] => CoA [cytosol] + H+ [cytosol] + N-acetyl-S-[2-carboxy-1-(1H-imidazol-4-yl)ethyl]-L-cysteine [cytosol]. (No4), encoded by ELOVL6.